Arginine and proline metabolism in Staphylococcus aureus subsp aureus MRGR3
Subsystem of AGORA2 Staphylococcus aureus subsp aureus MRGR3, a genome-scale metabolic model of Staphylococcus aureus subsp aureus MRGR3, version 2.01. It holds 24 reactions and 25 genes.

reaction | equation | compartment | EC | gene rule | PMID
5-deoxyadenosine nuclosidase | 5-Deoxyadenosine + H2O → 5-deoxyribose + Adenine | cytosol | - | - | -
acetylornithine transaminase | N(2)-acetyl-L-ornithine + 2-Oxoglutarate ⇌ 2-acetamido-5-oxopentanoate + L-glutamate | cytosol | 2.6.1.11 | 1137133.3.2733_7.peg | -
ornithine transacetylase | N(2)-acetyl-L-ornithine + L-glutamate ⇌ N-acetyl-L-glutamate(2-) + Ornithine | cytosol | 2.3.1.35 | 1137133.3.1170_17.peg | -
acetylglutamate kinase | N-acetyl-L-glutamate(2-) + ATP → N-acetyl-L-gamma-glutamyl phosphate(3-) + ADP | cytosol | 2.7.2.8 | 1137133.3.2734_19_1.peg | -
ornithine transaminase | 2-Oxoglutarate + Ornithine → L-Glutamate 5-semialdehyde + L-glutamate | cytosol | 2.6.1.13 | MRGR3_RS18265 | -
Adenosylmethionine Decarboxylase | S-Adenosyl-L-methionine + H+ → S-Adenosylmethioninamine + CO2 | cytosol | 4.1.1.50 | - | -
allophanate hydrolase | Allophanate + H2O + 3 H+ → 2 CO2 + 2 Ammonium | cytosol | 3.5.1.54 | (MRGR3_RS16400 or MRGR3_RS11870) and (MRGR3_RS16395 or MRGR3_RS11865) | -
amidase | 4-Guanidinobutanamide + H2O → 4-Guanidinobutanoate + Ammonium | cytosol | 3.5.1.4 | MRGR3_RS09865 | -
amidase | H2O + 2-Phenylacetamide → Ammonium + phenylacetate | cytosol | 3.5.1.4 | MRGR3_RS09865 | -
amidase | Acetamide + H2O → Acetate + Ammonium | cytosol | 3.5.1.4 | MRGR3_RS09865 | -
amidase | Acrylamide + H2O → acrylate + Ammonium | cytosol | 3.5.1.4 | MRGR3_RS09865 | -
Arginine deiminase | L-arginine + H2O → L-citrulline + Ammonium | cytosol | 3.5.3.6 | MRGR3_RS05420 | -
arginine decarboxylase | L-arginine + H+ → agmatinium(2+) + CO2 | cytosol | 4.1.1.19 | MRGR3_RS13165 | -
agmatinase | agmatinium(2+) + H2O → Putrescine + Urea | cytosol | 3.5.3.11 | - | -
urease | H2O + 2 H+ + Urea → CO2 + 2 Ammonium | cytosol | 3.5.1.5 | (MRGR3_RS12275 and MRGR3_RS12280 and MRGR3_RS12285) or (MRGR3_RS12260 and MRGR3_RS12255 and MRGR3_RS12270 and MRGR3_RS12265) | -
Carbamate kinase | ATP + CO2 + Ammonium ⇌ ADP + Carbamoyl phosphate + 2 H+ | cytosol | 2.7.2.2 | MRGR3_RS05405 or MRGR3_RS10530 | -
L-Erythro-4-Hydroxyglutamate:2-Oxoglutarate Aminotransferase | 2-Oxoglutarate + erythro-4-hydroxy-L-glutamate(1-) → 4-hydroxy-2-oxoglutarate(2-) + L-glutamate | cytosol | 2.6.1.1 | MRGR3_RS16105 | -
methylthioadenosine nucleosidase | 5-Methylthioadenosine + H2O → 5-Methylthio-D-ribose + Adenine | cytosol | 3.2.2.16 | MRGR3_RS16445 and MRGR3_RS16445 | -
Nitric Oxide Synthase (Intermediate Forming) | L-arginine + H+ + NADPH + O2 → H2O + NADP+ + N-(omega)-Hydroxyarginine | cytosol | 1.14.13.39 | MRGR3_RS10710 | -
N-(omega)-Hydroxyarginine,NADPH:oxygen oxidoreductase (nitric-oxide-forming) | NADPH + 2 N-(omega)-Hydroxyarginine + 2 O2 → 2 L-citrulline + 2 H2O + H+ + NADP+ + 2 Nitric oxide | cytosol | 1.14.13.165 | MRGR3_RS10710 | -
L-ProlineNADP+ 5-oxidoreductase | NADP+ + L-proline ⇌ 1-Pyrroline-5-carboxylate + 2 H+ + NADPH | cytosol | 1.5.1.2 | MRGR3_RS16920 | -
L-ProlineNAD+ 5-Oxidoreductase | NAD+ + L-proline → 1-Pyrroline-5-carboxylate + 2 H+ + NADH | cytosol | 1.5.1.2, 1.5.99.8 | MRGR3_RS16920 | -
Proline Dehydrogenase | FAD + L-proline → 1-Pyrroline-5-carboxylate + FADH2 + H+ | cytosol | 1.5.-.-, 1.5.99.8 | MRGR3_RS11645 | -
Proline dehydrogenase (trans-4-Hydroxy-L-proline) | trans-4-hydroxy-L-proline + FAD ⇌ L-1-Pyrroline-3-hydroxy-5-carboxylate + FADH2 + H+ | cytosol | 1.5.99.8 | MRGR3_RS11645 | -